Transport, Inner Membrane in Lactiplantibacillus plantarum WCFS1
Subsystem of Published model iBT721_fixed, a genome-scale metabolic model of Lactiplantibacillus plantarum WCFS1. It holds 1 reaction and 7 genes.
The model file names no subsystems; reactions are grouped by the subsystem or pathway that their identifiers have in BiGG, VMH, KEGG or MetaCyc, so a group may be only a fragment of its pathway.

1. cellobiose transport via PEPPyr PTS
   cellobiose [extracellular space] + Phosphoenolpyruvate [cytosol] → 6-Phospho-beta-D-glucosyl-(1,4)-D-glucose [cytosol] + pyruvate [cytosol]
   Genes: (((lp_3008 and lp_3009 and lp_3010) or (lp_2780 and lp_2781)) and lp_1273 and lp_1274) or (lp_1273 and lp_1274)